One subsystem of AGORA2 Escherichia coli KTE36, a genome-scale metabolic model of Escherichia coli KTE36, version 2.01: 3 reactions and 2 genes.

1. 6, 7-Dihydropteridine Reductase, EC 1.5.1.34
   6,7-dihydrobiopterin + proton + Nicotinamide adenine dinucleotide - reduced -> Nicotinamide adenine dinucleotide + 5,6,7,8-tetrahydrobiopterin  (cytosol)
   Genes: WG3_RS14980

2. GTP Cyclohydrolase I, EC 3.5.4.16
   GTP + Water -> 7,8-dihydroneopterin 3-triphosphate(4-) + Formate + proton  (cytosol)
   Genes: 1169353.3.1509_1.peg

3. NADPH:6, 7-Dihydropteridine Oxidoreductase Ec:1.5.1.34
   6,7-dihydrobiopterin + proton + Nicotinamide adenine dinucleotide phosphate - reduced -> Nicotinamide adenine dinucleotide phosphate + 5,6,7,8-tetrahydrobiopterin  (cytosol)
   Genes: WG3_RS14980

Subsystem: Tetrahydrobiopterin metabolism